Pentose phosphate pathway in Gardnerella vaginalis
Subsystem of 2702.461 (emmamglass/bacterialvaginosis_interactions), a genome-scale metabolic model of Gardnerella vaginalis. It holds 13 reactions and 17 genes.
The model file names no subsystems; reactions are grouped by the subsystem or pathway that their identifiers have in BiGG, VMH, KEGG or MetaCyc, so a group may be only a fragment of its pathway.
Identifiers like sll:SLITO_v1c08020 are KEGG genes, often of other species, which seem to stand in for this genome's matching genes.

1. Phosphoglucomutase (rxn34262_c), EC 5.4.2.2, 5.4.2.7
   Ribose 1-phosphate <-> alpha-D-Ribose 5-phosphate  (cytosol)
   Genes: sll:SLITO_v1c08020 or gvg:HMPREF0421_20388

2. Transketolase (rxn34273_c), EC 2.2.1.1
   D-Xylulose5-phosphate + alpha-D-Ribose 5-phosphate <-> Glyceraldehyde3-phosphate + Sedoheptulose7-phosphate  (cytosol)
   Genes: gva:HMPREF0424_0902

3. Transaldolase (rxn33318_c), EC 2.2.1.2
   Glyceraldehyde3-phosphate + Sedoheptulose7-phosphate <-> D-Erythrose4-phosphate + D-fructose-6-phosphate  (cytosol)
   Genes: gvg:HMPREF0421_20790

4. D-Fructose 6-phosphate:D-glyceraldehyde-3-phosphate glycolaldehyde transferase (rxn27536_c), EC 2.2.1.1
   D-Xylulose5-phosphate + D-Erythrose4-phosphate <-> Glyceraldehyde3-phosphate + 6-O-phosphonato-beta-D-fructofuranose  (cytosol)
   Genes: gva:HMPREF0424_0902

5. 6-phosphoglucose dehydrogenase (rxn38115_c), EC 1.1.1.49
   NADP + beta-D-Glucose 6-phosphate <-> NADPH + H+ + 6-phospho-D-glucono-1-5-lactone  (cytosol)
   Genes: gva:HMPREF0424_0185

6. 6-Phosphogluconolactonase (rxn19018_c), EC 3.1.1.31
   6-phospho-D-glucono-1-5-lactone + H2O <-> H+ + 6-Phospho-D-gluconate  (cytosol)
   Genes: gva:HMPREF0424_0183

7. Phosphogluconate Dehydrogenase (Decarboxylating) (rxn38009_c), EC 1.1.1.351, 1.1.1.44
   6-Phospho-D-gluconate + NADP <-> D-Ribulose5-phosphate + NADPH + CO2  (cytosol)
   Genes: snu:SPNA45_01674 or gva:HMPREF0424_0180

8. Erythrose-4-Phosphate Epimerase (rxn28146_c), EC 5.1.3.1
   D-Ribulose5-phosphate <-> D-Xylulose5-phosphate  (cytosol)
   Genes: gva:HMPREF0424_0803

9. D-Xylulose 5-Phosphate D-Glyceraldehyde-3-Phosphate-Lyase (Adding Phosphate; Acetyl-Phosphate-Forming) (rxn01187_c), EC 4.1.2.22, 4.1.2.9
   Phosphate + D-Xylulose5-phosphate -> H2O + Glyceraldehyde3-phosphate + Acetylphosphate  (cytosol)
   Genes: gvg:HMPREF0421_20576

10. 5-phosphoribose isomerase (rxn38284_c), EC 5.3.1.6
   ribose-5-phosphate <-> D-Ribulose5-phosphate  (cytosol)
   Genes: gva:HMPREF0424_0296

11. Ribokinase (rxn33469_c), EC 2.7.1.15
   ATP + D-Ribose <-> ADP + H+ + ribose-5-phosphate  (cytosol)
   Genes: gva:HMPREF0424_1334 or phau:PH4a_17015 or mbj:KQ51_01759 or psea:WY02_22125

12. 5-phosphoribose pyrophosphorylase (rxn38273_c), EC 2.7.6.1
   ATP + ribose-5-phosphate <-> AMP + H+ + PRPP  (cytosol)
   Genes: gva:HMPREF0424_1175 or gva:HMPREF0424_1015

13. Deoxyribokinase (rxn01987_c), EC 2.7.1.15
   deoxyribose-5-phosphate + ADP + H+ <-> Thyminose + ATP  (cytosol)
   Genes: gva:HMPREF0424_1334 or phau:PH4a_17015 or mbj:KQ51_01759 or psea:WY02_22125